One subsystem of L_lactis_310 (DriesClose/Validation-PaRMMoSaHN), a genome-scale metabolic model of an organism or community that the file does not name: 7 reactions and 1 gene.

1. glycerol-3-phosphate dehydrogenase (menaquinone 7), EC 1.1.5.3
   Glycerol-3-phosphate + Menaquinone 7 → Glycerone-phosphate + mql7  (cytosol)
   Genes: MAHDIM_07115

2. sn-glycerol 3-phosphate:ubiquinone-8 oxidoreductase, EC 1.1.5.3
   Glycerol-3-phosphate + Ubiquinone-8 → Glycerone-phosphate + Ubiquinol-8  (cytosol)
   Genes: MAHDIM_07115

3. glycerol-3-phosphate dehydrogenase (menaquinone-8), EC 1.1.5.3
   Glycerol-3-phosphate + Menaquinone 8 → Glycerone-phosphate + Menaquinol 8  (cytosol)
   Genes: MAHDIM_07115

4. anaerobic glycerol-3-phosphate dehydrogenase, EC 1.1.5.3
   Glycerol-3-phosphate + 2-Demethylmenaquinone 8 → Glycerone-phosphate + 2-Demethylmenaquinol 8  (cytosol)
   Genes: MAHDIM_07115

5. glycerol-3-phosphate dehydrogenase (methylmenaquinone 7), EC 1.1.5.3
   Glycerol-3-phosphate + methylmenaquinone 7 → Glycerone-phosphate + methymenaquinol 7  (cytosol)
   Genes: MAHDIM_07115

6. sn-glycerol 3-phosphate:ubiquinone oxidoreductase, EC 1.1.5.3
   Glycerol-3-phosphate + Q → Glycerone-phosphate + QH2  (cytosol)
   Genes: MAHDIM_07115

7. sn-glycerol 3-phosphate:quinone oxidoreductase, EC 1.1.5.3
   Glycerol-3-phosphate + Chinone → Glycerone-phosphate + Quinol  (cytosol)
   Genes: MAHDIM_07115

Subsystem: nitrate reduction X (dissimilatory, periplasmic)